No description (dengxiao01/model_contorl): Purine and Pyrimidine Biosynthesis
Organism: Synechocystis sp. PCC 6803 substr. Kazusa
17 reactions and 17 genes.
The model file names no subsystems; reactions are grouped by the subsystem or pathway that their identifiers have in BiGG, VMH, KEGG or MetaCyc, so a group may be only a fragment of its pathway.

reaction | equation | compartment | EC | gene rule | PMID
mnxr166374 | N(2)-formyl-N(1)-(5-phospho-beta-D-ribosyl)glycinamide + H(+) + ADP + phosphate <=> N(1)-(5-phospho-beta-D-ribosyl)glycinamide + formate + ATP | generic compartment 1 | 2.1.2.-, 6.3.1.21 | purT;slr0861 | -
mnxr188247 | IMP + H2O <=> 5-formamido-1-(5-phospho-D-ribosyl)imidazole-4-carboxamide | generic compartment 1 | 2.1.2.3, 3.5.4.10 | purH;slr0597 | -
mnxr190625 | (6S)-10-formyltetrahydrofolate + 5-amino-1-(5-phospho-beta-D-ribosyl)imidazole-4-carboxamide <=> (6S)-5,6,7,8-tetrahydrofolate + 5-formamido-1-(5-phospho-D-ribosyl)imidazole-4-carboxamide | generic compartment 1 | 2.1.2.3 | purH;slr0597 | -
mnxr188594 | orotidine 5'-phosphate + H(+) <=> UMP + CO2 | generic compartment 1 | 4.1.1.23 | pyrF;sll0838 | -
mnxr188600 | orotidine 5'-phosphate + diphosphate <=> 5-phospho-alpha-D-ribose 1-diphosphate + orotate | generic compartment 1 | 2.4.2.10 | pyrE;slr0185 | -
mnxr188137 | 5-phospho-alpha-D-ribose 1-diphosphate + L-glutamine + H2O <=> 5-phospho-beta-D-ribosylamine + diphosphate + L-glutamate | generic compartment 1 | 2.4.2.14 | purF;sll0757 | -
mnxr165854 | N(2)-formyl-N(1)-(5-phospho-beta-D-ribosyl)glycinamide + L-glutamine + ATP + H2O <=> 2-formamido-N(1)-(5-O-phospho-beta-D-ribosyl)acetamidine + H(+) + ADP + L-glutamate + phosphate | generic compartment 1 | 6.3.5.3 | purL;sll1056 or purQ;slr0520 or purS;slr0519 | -
mnxr108734 | 2-formamido-N(1)-(5-O-phospho-beta-D-ribosyl)acetamidine + ATP <=> 5-amino-1-(5-phospho-beta-D-ribosyl)imidazole + H(+) + ADP + phosphate | generic compartment 1 | 6.3.3.1 | purM;slr0838 | -
mnxr111053 | 5-amino-1-(5-phospho-beta-D-ribosyl)imidazole + ATP + hydrogencarbonate <=> 2 H(+) + ADP + 5-carboxyamino-1-(5-phospho-D-ribosyl)imidazole + phosphate | generic compartment 1 | 6.3.4.18 | purK;sll0578 | -
mnxr95645 | H(+) + 5-carboxyamino-1-(5-phospho-D-ribosyl)imidazole <=> 5-amino-1-(5-phospho-D-ribosyl)imidazole-4-carboxylate | generic compartment 1 | 5.4.99.18 | purE;sll0901 | -
mnxr188149 | GMP + diphosphate + 2 H(+) + AMP + L-glutamate <=> XMP + L-glutamine + ATP + H2O | generic compartment 1 | 6.3.5.2 | guaA;slr0213 | -
mnxr190850 | UTP + L-glutamine + ATP + H2O <=> CTP + 2 H(+) + ADP + L-glutamate + phosphate | generic compartment 1 | 6.3.4.2 | pyrG;sll1443 | -
mnxr192558 | L-aspartate + carbamoyl phosphate <=> H(+) + N-carbamoyl-L-aspartate + phosphate | generic compartment 1 | 2.1.3.2 | pyrB;slr1476 | -
mnxr97428 | H(+) + N-carbamoyl-L-aspartate <=> (S)-dihydroorotate + H2O | generic compartment 1 | 3.5.2.3 | pyrC;slr0406 | -
mnxr192666 | IMP + GTP + L-aspartate + 2 H(+) <=> GDP + N6-(1,2-Dicarboxyethyl)-AMP + phosphate | generic compartment 1 | 6.3.4.4 | purA;sll1823 | -
mnxr190613 | N6-(1,2-Dicarboxyethyl)-AMP <=> 4 H(+) + AMP + fumarate | generic compartment 1 | 4.3.2.2 | purB;sll0421 | -
mnxr189171 | 5-amino-1-(5-phospho-beta-D-ribosyl)imidazole-4-carboxamide + fumarate <=> (2S)-2-[5-amino-1-(5-phospho-beta-D-ribosyl)imidazole-4-carboxamido]succinate | generic compartment 1 | 4.3.2.2 | purB;sll0421 | -